MetaCyc:salicylate biosynthesis I in an organism or community that the file does not name
Subsystem of Model Exported from COBRA Toolbox (emilpaulitz/PCM), a genome-scale metabolic model of an organism or community that the file does not name. It holds 4 reactions and 2 genes.

reaction | equation | compartment | EC | gene rule | PMID
R01717_EXP_1: chorismate hydroxymutase | 2 H+, proton + Chorismate + 2.85024 prot_Q9M9V6 → Isochorismate | chloroplast | 5.4.4.2 | At1g18870 | -
R01717_REV_EXP_1: chorismate hydroxymutase (reversible) | Isochorismate + 9.62747 prot_Q9M9V6 → 2 H+, proton + Chorismate | chloroplast | 5.4.4.2 | At1g18870 | -
R01717_EXP_2: chorismate hydroxymutase | 2 H+, proton + Chorismate + 2.85887 prot_Q9S7H8 → Isochorismate | chloroplast | 5.4.4.2 | At1g74710 | -
R01717_REV_EXP_2: chorismate hydroxymutase (reversible) | Isochorismate + 9.65664 prot_Q9S7H8 → 2 H+, proton + Chorismate | chloroplast | 5.4.4.2 | At1g74710 | -

Genes: At1g18870, At1g74710